Squalene and cholesterol synthesis in Lactobacillus iners LactinV 11V1 d
Subsystem of AGORA2 Lactobacillus iners LactinV 11V1 d, a genome-scale metabolic model of Lactobacillus iners LactinV 11V1 d, version 2.01. It holds 6 reactions and 11 genes.
Reactions are grouped by the subsystem they have in other AGORA2 strains.

1. Hydroxymethylglutaryl CoA reductase (ir), EC 1.1.1.88
   2 proton + Hydroxymethylglutaryl-CoA + 2 Nicotinamide adenine dinucleotide - reduced → Coenzyme A + (R)-mevalonate + 2 Nicotinamide adenine dinucleotide  (cytoplasm)
   Genes: WP_006730648.1 or HMPREF9214_RS03820

2. Mevalonate Kinase (ATP) Cytosol
   ATP + (R)-mevalonate → (R)-5-phosphonatomevalonate(3-) + ADP + proton  (cytoplasm)
   Genes: WP_006730760.1 or HMPREF9214_RS04535

3. Phosphomevalonate Kinase, Cytosol
   (R)-5-phosphonatomevalonate(3-) + ATP → (R)-5-Diphosphomevalonate + ADP  (cytoplasm)
   Genes: HMPREF9214_RS04545 or G6Z82_RS03345 [WP_006729935.1]

4. Diphosphomevalonate Decarboxylase, Cytosol
   (R)-5-Diphosphomevalonate + ATP → ADP + Carbon dioxide + Isopentenyl diphosphate + hydrogenphosphate  (cytoplasm)
   Genes: HMPREF9214_RS04540 or WP_006730732.1

5. Isopentenyl-Diphosphate D-Isomerase, EC 5.3.3.2
   Isopentenyl diphosphate ⇌ Dimethylallyl diphosphate  (cytoplasm)
   Genes: HMPREF9214_RS04550

6. Hydroxymethylglutaryl CoA synthase, EC 2.3.3.10
   Coenzyme A + proton + Hydroxymethylglutaryl-CoA ⇌ Acetoacetyl-CoA + Acetyl-CoA + Water  (cytoplasm)
   Genes: HMPREF9214_RS03815 or WP_006730643.1

Genes: HMPREF9214_RS04540, WP_006730732.1, WP_006730648.1, HMPREF9214_RS03820, HMPREF9214_RS03815, WP_006730643.1, HMPREF9214_RS04550, WP_006730760.1, HMPREF9214_RS04535, HMPREF9214_RS04545, G6Z82_RS03345